De Novo Triacylglycerol Biosynthesis TG(20:0/a-21:0/a-25:0) (SMP0105626, PW106667)

Organism: Rattus norvegicus
Category: Metabolic

Summary:
A triglyceride (TG, triacylglycerol, TAG, or triacylglyceride) is an ester derived from glycerol and three fatty acids. Triglycerides are the main constituents of body fat in humans and other animals, as well as vegetable fat. They are also present in the blood to enable the bidirectional transference of adipose fat and blood glucose from the liver, and are a major component of human skin oils (Wikipedia). De novo biosynthesis of triglycerides is also known as the phosphatidic acid pathway, and it is mainly associated with the liver and adipose tissue. All membrane-localized enzymes are coloured dark green in the image. First, dihydroxyacetone phosphate (or glycerone phosphate) from glycolysis is used by the cytosolic enzyme glycerol-3-phosphate dehydrogenase [NAD(+)] to synthesize sn-glycerol 3-phosphate. Second, the mitochondrial outer membrane enzyme glycerol-3-phosphate acyltransferase esterifies an acyl-group to the sn-1 position of sn-glycerol 3-phosphate to form 1-acyl-sn-glycerol 3-phosphate (lysophosphatidic acid or LPA). The next three steps are localized to the endoplasmic reticulum membrane. The enzyme 1-acyl-sn-glycerol-3-phosphate acyltransferase converts LPA into phosphatidic acid (1,2-diacyl-sn-glycerol 3-phosphate) by esterifying an acyl-group to the sn-2 position of the glycerol backbone. Next, magnesium-dependent phosphatidate phosphatase catalyzes the conversion of phosphatidic acid into diacylglycerol. Last, the enzyme diacylglycerol O-acyltransferase synthesizes triacylglycerol from diacylglycerol and a fatty acyl-CoA.

Steps:
1. NADH + Dihydroxyacetone phosphate + Hydrogen Ion => NAD + Glycerol 3-phosphate; catalysed by Glycerol-3-phosphate dehydrogenase [NAD(+)], cytoplasmic (Gpd1l)
2. Eicosanoyl-CoA + Glycerol 3-phosphate => Coenzyme A + LPA(20:0/0:0); catalysed by Glycerol-3-phosphate acyltransferase 2, mitochondrial (Gpat2)
3. Transport: LPA(20:0/0:0) [Mitochondrial Outer Membrane] => LPA(20:0/0:0) [Endoplasmic Reticulum Membrane]
4. LPA(20:0/0:0) + Anteisoheneicosanoyl-CoA => Coenzyme A + PA(20:0/a-21:0); catalysed by 1-acylglycerol-3-phosphate O-acyltransferase 1
5. Water + PA(20:0/a-21:0) => DG(20:0/a-21:0/0:0) + Phosphate; catalysed by Lipin 2
6. Anteisopentacosanoyl-CoA + DG(20:0/a-21:0/0:0) => Coenzyme A + TG(20:0/a-21:0/a-25:0); catalysed by Diacylglycerol O-acyltransferase (Dgat1)

Linked pathways:
Glycolysis via Dihydroxyacetone phosphate

Proteins:
Glycerol-3-phosphate dehydrogenase [NAD(+)] (Gpd1l, D3ZAP9); Glycerol-3-phosphate acyltransferase 2, mitochondrial (Gpat2, D3ZI76); 1-acylglycerol-3-phosphate O-acyltransferase 1; Lipin 2; Diacylglycerol O-acyltransferase 1 (Dgat1, Q9ERM3)

Metabolites:
Anteisoheneicosanoyl-CoA; Anteisopentacosanoyl-CoA; Coenzyme A; DG(20:0/a-21:0/0:0); Dihydroxyacetone phosphate; Eicosanoyl-CoA; Glycerol 3-phosphate; Hydrogen Ion; LPA(20:0/0:0); NAD; NADH; PA(20:0/a-21:0); Phosphate; TG(20:0/a-21:0/a-25:0); Water